Pathway: Valine, leucine and isoleucine biosynthesis - Klebsiella pneumoniae CG43
KEGG pathway kpi00290
Organism: Klebsiella pneumoniae CG43 (Prokaryotes > Bacteria > Enterobacteria > Klebsiella)
Genes are placed on KEGG's reference pathway by orthology. The organism may not use every step.
Class: Metabolism > Amino acid metabolism

Valine/isoleucine biosynthesis, pyruvate => valine / 2-oxobutanoate => isoleucine (module M00019, complete in this genome)
1) Pyruvate => (S)-2-Acetolactate. (S)-2-Acetolactate + CO2 <=> 2 Pyruvate (R00226, EC 2.2.1.6). Catalysed by acetolactate synthase I/II/III large subunit: D364_00365, D364_10580, D364_15725, D364_17295, D364_20825, D364_21740; acetolactate synthase I/III small subunit: ilvH (D364_00370), D364_20820; acetolactate synthase II small subunit: ilvM (D364_21745).
2) (S)-2-Acetolactate <=> 3-Hydroxy-3-methyl-2-oxobutanoic acid (R05071, EC 1.1.1.86). Catalysed by ketol-acid reductoisomerase: D364_21770.
3) 3-Hydroxy-3-methyl-2-oxobutanoic acid <=> (R)-2,3-Dihydroxy-3-methylbutanoate. (R)-2,3-Dihydroxy-3-methylbutanoate + NADP+ <=> 3-Hydroxy-3-methyl-2-oxobutanoic acid + NADPH + H+ (R04440, EC 1.1.1.86). Catalysed by ketol-acid reductoisomerase: D364_21770.
- Alternative to steps 2-3: (S)-2-Acetolactate => (R)-2,3-Dihydroxy-3-methylbutanoate. (R)-2,3-Dihydroxy-3-methylbutanoate + NADP+ <=> (S)-2-Acetolactate + NADPH + H+ (R04439, EC 1.1.1.86). Catalysed by ketol-acid reductoisomerase: D364_21770.
4) (R)-2,3-Dihydroxy-3-methylbutanoate => 3-Methyl-2-oxobutanoic acid. (R)-2,3-Dihydroxy-3-methylbutanoate <=> 3-Methyl-2-oxobutanoic acid + H2O (R04441, EC 4.2.1.9). Catalysed by dihydroxy-acid dehydratase: D364_21755.
5) 3-Methyl-2-oxobutanoic acid => L-Valine. L-Valine + 2-Oxoglutarate <=> 3-Methyl-2-oxobutanoic acid + L-Glutamate (R01214, EC 2.6.1.42). Catalysed by branched-chain amino acid aminotransferase: D364_21750.
6) New starting compound: 2-Oxobutanoate => (S)-2-Aceto-2-hydroxybutanoate. Pyruvate + 2-Oxobutanoate <=> (S)-2-Aceto-2-hydroxybutanoate + CO2 (R08648, EC 2.2.1.6). Catalysed by acetolactate synthase I/II/III large subunit: D364_00365, D364_10580, D364_15725, D364_17295, D364_20825, D364_21740; acetolactate synthase I/III small subunit: ilvH, D364_20820; acetolactate synthase II small subunit: ilvM.
7) (S)-2-Aceto-2-hydroxybutanoate <=> (R)-3-Hydroxy-3-methyl-2-oxopentanoate (R05069, EC 1.1.1.86). Catalysed by ketol-acid reductoisomerase: D364_21770.
8) (R)-3-Hydroxy-3-methyl-2-oxopentanoate <=> (R)-2,3-Dihydroxy-3-methylpentanoate. (R)-2,3-Dihydroxy-3-methylpentanoate + NADP+ <=> (R)-3-Hydroxy-3-methyl-2-oxopentanoate + NADPH + H+ (R05068, EC 1.1.1.86). Catalysed by ketol-acid reductoisomerase: D364_21770.
9) (R)-2,3-Dihydroxy-3-methylpentanoate => (S)-3-Methyl-2-oxopentanoic acid. (R)-2,3-Dihydroxy-3-methylpentanoate <=> (S)-3-Methyl-2-oxopentanoic acid + H2O (R05070, EC 4.2.1.9). Catalysed by dihydroxy-acid dehydratase: D364_21755.
10) (S)-3-Methyl-2-oxopentanoic acid => L-Isoleucine. L-Isoleucine + 2-Oxoglutarate <=> (S)-3-Methyl-2-oxopentanoic acid + L-Glutamate (R02199, EC 2.6.1.42). Catalysed by branched-chain amino acid aminotransferase: D364_21750.

Leucine biosynthesis, 2-oxoisovalerate => 2-oxoisocaproate (module M00432, complete in this genome)
1) 3-Methyl-2-oxobutanoic acid + Acetyl-CoA => alpha-Isopropylmalate. alpha-Isopropylmalate + CoA <=> Acetyl-CoA + 3-Methyl-2-oxobutanoic acid + H2O (R01213, EC 2.3.3.13). Catalysed by 2-isopropylmalate synthase: D364_00350, D364_15380.
2) alpha-Isopropylmalate <=> (2R,3S)-3-Isopropylmalate. alpha-Isopropylmalate <=> 2-Isopropylmaleate + H2O (R03968, EC 4.2.1.33). Catalysed by 3-isopropylmalate/(R)-2-methylmalate dehydratase large subunit: D364_00340; 3-isopropylmalate/(R)-2-methylmalate dehydratase small subunit: leuD (D364_00335). Then: (2R,3S)-3-Isopropylmalate <=> 2-Isopropylmaleate + H2O (R04001, EC 4.2.1.33). Catalysed by 3-isopropylmalate/(R)-2-methylmalate dehydratase large subunit: D364_00340; 3-isopropylmalate/(R)-2-methylmalate dehydratase small subunit: leuD.
3) (2R,3S)-3-Isopropylmalate => 4-Methyl-2-oxopentanoate. (2R,3S)-3-Isopropylmalate + NAD+ <=> (2S)-2-Isopropyl-3-oxosuccinate + NADH + H+ (R04426, EC 1.1.1.85). Catalysed by 3-isopropylmalate dehydrogenase: D364_00345. Then: 4-Methyl-2-oxopentanoate + CO2 <=> (2S)-2-Isopropyl-3-oxosuccinate (R01652). Non-enzymatic.

Isoleucine biosynthesis, pyruvate => 2-oxobutanoate (module M00535, partly present)
1) Pyruvate => (R)-2-Methylmalate. Reaction R07399. No gene is listed for this step.
2) (R)-2-Methylmalate => 2-Methylmaleate. (R)-2-Methylmalate <=> 2-Methylmaleate + H2O (R03896, EC 4.2.1.35). Catalysed by 3-isopropylmalate/(R)-2-methylmalate dehydratase large subunit: D364_00340; 3-isopropylmalate/(R)-2-methylmalate dehydratase small subunit: leuD.
3) 2-Methylmaleate => D-erythro-3-Methylmalate. 2-Methylmaleate + H2O <=> D-erythro-3-Methylmalate (R03898, EC 4.2.1.35). Catalysed by 3-isopropylmalate/(R)-2-methylmalate dehydratase large subunit: D364_00340; 3-isopropylmalate/(R)-2-methylmalate dehydratase small subunit: leuD.
4) D-erythro-3-Methylmalate => 2-Oxobutanoate. 2-Oxobutanoate + CO2 + NADH + H+ <=> D-erythro-3-Methylmalate + NAD+ (R00994, EC 1.1.1.85). Catalysed by 3-isopropylmalate dehydrogenase: D364_00345.

Further reactions
- L-Threonine => 2-Oxobutanoate. L-Threonine <=> 2-Oxobutanoate + Ammonia (R00996, EC 4.3.1.19). Catalysed by threonine dehydratase: D364_11660, D364_21760.
- 3-Methyl-2-oxobutanoic acid <=> L-Valine. L-Valine + Pyruvate <=> 3-Methyl-2-oxobutanoic acid + L-Alanine (R01215, EC 2.6.1.66). Catalysed by valine--pyruvate aminotransferase: avtA (D364_20125).
- L-Leucine <=> 4-Methyl-2-oxopentanoate. L-Leucine + 2-Oxoglutarate <=> 4-Methyl-2-oxopentanoate + L-Glutamate (R01090, EC 2.6.1.42). Catalysed by branched-chain amino acid aminotransferase: D364_21750.

Modules complete in this genome
- Valine/isoleucine biosynthesis, pyruvate => valine / 2-oxobutanoate => isoleucine (M00019)
- Isoleucine biosynthesis, threonine => 2-oxobutanoate => isoleucine (M00570)
- Leucine biosynthesis, 2-oxoisovalerate => 2-oxoisocaproate (M00432)
